luteolin triglucuronide degradation in an organism or community that the file does not name
Subsystem of 2_Group2_ENRICHMENT (AuReMe/MeneVal), a genome-scale metabolic model of an organism or community that the file does not name. It holds 3 reactions and 3 genes.
The model file names no subsystems; reactions are grouped by the subsystem or pathway that their identifiers have in BiGG, VMH, KEGG or MetaCyc, so a group may be only a fragment of its pathway.

- H2O + luteolin 7-O-[β-D-glucosyluronate-(1,2)-β-D-glucosiduronate]-4'-O-β-D-glucosiduronate -> β-D-glucuronate + luteolin 7-O-β-D-diglucuronide in the cytosol. luteolin triglucoronide β-glucuronidase, encoded by c2009.
- hydrogen peroxide + 2 luteolin 7-O-β-D-diglucuronide -> 2 H2O + 2 a radical of luteolin-7-O-diglucuronide in the cytosol. luteolin-7-O-diglucuronide peroxidase, encoded by (c3008) or (c4900).
- H2O + luteolin 7-O-β-D-glucuronide -> β-D-glucuronate + luteolin + H+ in the cytosol. luteolin monoglucuronide β-glucuronidase, encoded by c2009.

Genes: c3008, c4900, c2009